salmonella_gem (brianjamesschmidt/gim3e): Murein Biosynthesis
Organism: Salmonella enterica subsp. enterica serovar Typhimurium str. LT2
15 reactions and 9 genes.

- 2 Undecaprenyl-diphospho-N-acetylmuramoyl-N-acetylglucosamine-L-ala-D-glu-meso-2-6-diaminopimeloyl-D-ala-D-ala [cytoplasm] → 2 H [cytoplasm] + 2 Undecaprenyl-diphosphate [cytoplasm] + two-linked-disacharide-pentapeptide-murein-units-uncrosslinked-middle-of-chain [periplasm]. murein polymerizing transglycosylase, encoded by pbpC [STM2531] or mrcB [STM0190] or mrcA [STM3493].
- two-linked-disacharide-pentapeptide-murein-units-uncrosslinked-middle-of-chain → two-disacharide-linked-murein-units-pentapeptide-crosslinked-tetrapeptide-A2pm-D-ala--middle-of-chain + D-Alanine in the periplasm. murein crosslinking transpeptidase 1A A2pm D ala  periplasm, encoded by ftsI [STM0122] or mrdA [STM0640] or mrcB [STM0190] or mrcA [STM3493].
- two-disacharide-linked-murein-units-pentapeptide-crosslinked-tetrapeptide-A2pm-D-ala--middle-of-chain + H2O → two-disacharide-linked-murein-units-tetrapeptide-corsslinked-tetrapeptide-A2pm-D-ala--middle-of-chain + D-Alanine in the periplasm. murein D D carboxypeptidase murein5px4p  periplasm (EC 3.4.16.4), encoded by dacA [STM0637] or dacB [STM3300] or dacC [STM0863] or dacD [STM2062].
- two-disacharide-linked-murein-units-pentapeptide-crosslinked-tetrapeptide-A2pm-D-ala--middle-of-chain + H2O → two-disacharide-linked-murein-units-tripeptide-crosslinked-tetrapeptide-A2pm-D-ala--middle-of-chain + D-Alanyl-D-alanine in the periplasm. murein L D carboxypeptidase murein5px4p  periplasm (EC 3.4.17.13), no gene assigned.
- two-linked-disacharide-pentapeptide-murein-units-uncrosslinked-middle-of-chain → D-Alanyl-D-alanine + two-disacharide-linked-murein-units-pentapeptide-corsslinked-tripeptide-A2pm-A2pm--middle-of-chain in the periplasm. murein crosslinking transpeptidase 1B A2pm A2pm  periplasm, encoded by mrcB [STM0190] or mrcA [STM3493].
- two-disacharide-linked-murein-units-pentapeptide-corsslinked-tripeptide-A2pm-A2pm--middle-of-chain + H2O → D-Alanyl-D-alanine + two-disacharide-linked-murein-units-tripeptide-crosslinked-tripeptide-A2pm-A2pm--middle-of-chain in the periplasm. murein L D carboxypeptidase murein5px3p  periplasm (EC 3.4.17.13), no gene assigned.
- H2O + two-linked-disacharide-pentapeptide-murein-units-uncrosslinked-middle-of-chain → two-linked-disacharide-pentapeptide-and-tetrapeptide-murein-units-uncrosslinked-middle-of-chain + D-Alanine in the periplasm. murein D D carboxypeptidase murein5p5p  periplasm (EC 3.4.16.4), encoded by dacA [STM0637] or dacB [STM3300] or dacC [STM0863] or dacD [STM2062].
- two-linked-disacharide-pentapeptide-and-tetrapeptide-murein-units-uncrosslinked-middle-of-chain + H2O → D-Alanine + two-linked-disacharide-tetrapeptide-murein-units-uncrosslinked-middle-of-chain in the periplasm. murein D D carboxypeptidase murein5p4p  periplasm (EC 3.4.16.4), encoded by dacA [STM0637] or dacB [STM3300] or dacC [STM0863] or dacD [STM2062].
- two-linked-disacharide-tetrapeptide-murein-units-uncrosslinked-middle-of-chain + H2O → D-Alanine + two-linked-disacharide-tetrapeptide-and-tripeptide-murein-units-uncrosslinked-middle-of-chain in the periplasm. murein L D carboxypeptidase murein4p4p  periplasm (EC 3.4.17.13), no gene assigned.
- H2O + two-linked-disacharide-tetrapeptide-and-tripeptide-murein-units-uncrosslinked-middle-of-chain → two-linked-disacharide-tripeptide-murein-units-uncrosslinked-middle-of-chain + D-Alanine in the periplasm. murein L D carboxypeptidase murein4p3p  periplasm (EC 3.4.17.13), no gene assigned.
- two-linked-disacharide-pentapeptide-murein-units-uncrosslinked-middle-of-chain + H2O → two-linked-disacharide-pentapeptide-and-tripeptide-murein-units-uncrosslinked-middle-of-chain + D-Alanyl-D-alanine in the periplasm. murein L D carboxypeptidase murein5p5p  periplasm (EC 3.4.17.13), no gene assigned.
- two-linked-disacharide-pentapeptide-and-tripeptide-murein-units-uncrosslinked-middle-of-chain + H2O → D-Alanine + two-linked-disacharide-tetrapeptide-and-tripeptide-murein-units-uncrosslinked-middle-of-chain in the periplasm. murein D D carboxypeptidase murein5p3p  periplasm (EC 3.4.16.4), encoded by dacA [STM0637] or dacB [STM3300] or dacC [STM0863] or dacD [STM2062].
- Undecaprenyl-diphospho-N-acetylmuramoyl-N-acetylglucosamine-L-ala-D-glu-meso-2-6-diaminopimeloyl-D-ala-D-ala [cytoplasm] + two-linked-disacharide-pentapeptide-murein-units-uncrosslinked-middle-of-chain [periplasm] → H [cytoplasm] + Undecaprenyl-diphosphate [cytoplasm] + three-linked-disacharide-pentapeptide-murein-units-uncrosslinked-middle-of-chain [periplasm]. murein polymerizing transglycosylase 2 three linked units, encoded by mrcB [STM0190] or pbpC [STM2531] or mrcA [STM3493].
- three-linked-disacharide-pentapeptide-murein-units-uncrosslinked-middle-of-chain → three-disacharide-linked-murein-units-pentapeptide-crosslinked-tetrapeptide-A2pm-D-ala-tetrapeptide-corsslinked-tetrapeptide-A2pm-D-ala--middle-of-chain + 2 D-Alanine in the periplasm. murein crosslinking transpeptidase 1A A2pm D ala  periplasm, encoded by ftsI [STM0122] or mrdA [STM0640] or mrcA [STM3493] or mrcB [STM0190].
- three-disacharide-linked-murein-units-pentapeptide-crosslinked-tetrapeptide-A2pm-D-ala-tetrapeptide-corsslinked-tetrapeptide-A2pm-D-ala--middle-of-chain + H2O → D-Alanine + three-disacharide-linked-murein-units-tetrapeptide-crosslinked-tetrapeptide-A2pm-D-ala--tetrapeptide-corsslinked-tetrapeptide-A2pm-D-ala--middle-of-chain in the periplasm. murein D D carboxypeptidase murein5px4px4p  periplasm (EC 3.4.16.4), encoded by dacA [STM0637] or dacB [STM3300] or dacC [STM0863] or dacD [STM2062].

Genes: ftsI, mrdA, mrcB, mrcA, dacA, dacB, dacC, dacD, pbpC